AGORA2 Staphylococcus epidermidis NIH05001: Sulfur metabolism
Organism: Staphylococcus epidermidis NIH05001
8 reactions and 16 genes.

1. S-Alkyl-L-cysteine S-oxide alkyl-sulfenate-lyase (ACOASL)
   S-Alkyl-L-cysteine S-oxide <=> 2-aminoacrylic acid + Alkyl sulfenate  (cytosol)
   Genes: HMPREF9973_RS11810 or metC

2. Adenosine phosphosulfate reductase (Menaquinol) (APSRmq), EC 1.8.4.8
   Menaquinol 8 + Phosphoadenosine phosphosulfate => 2 H+ + Menaquinone 8 + adenosine 3,5-bismonophosphate(4-) + Sulfite  (cytosol)
   Genes: 979221.3.1639_12.peg

3. sulfite reductase (NADPH2) (SULRi), EC 1.8.1.2
   5 H+ + 3 NADPH + Sulfite => 3 H2O + Hydrogen sulfide + 3 NADP+  (cytosol)
   Genes: 979221.3.1637_14.peg or 979221.3.1638_15.peg

4. Thiosulfate thiol sulfurtransferase (TSULST)
   2 Reduced glutathione + thiosulfate(2-) <=> Oxidized glutathione + Hydrogen sulfide + Sulfite  (cytosol)
   Genes: EQW00_RS06155 or WP_002438997.1 or HMPREF9973_RS10795

5. thiol-containing-reductant:hydroperoxide oxidoreductase (H2O2OR)
   2 Aryl thiol + Hydroperoxide <=> H2O + alcohol + Oxidized thiol-containing reductant (R-S-S-R)  (cytosol)
   Genes: bcp

6. S-Methyl-3-phospho-1-thio-D-glycerate phosphohydrolase (MPTGPH)
   H2O + S-Methyl-3-phospho-1-thio-D-glycerate <=> H+ + S-Methyl-1-thio-D-glycerate + phosphate  (cytosol)
   Genes: HMPREF9973_RS10490 or EQW00_RS11025

7. AMP,sulfite:thioredoxin-disulfide oxidoreductase(adenosine-5-phosphosulfate-forming) (PAAMOR), EC 1.8.4.10
   H2O + Phosphoadenosine phosphosulfate + Reduced thioredoxin => AMP + 2 H+ + phosphate + Sulfite + Oxidized thioredoxin  (cytosol)
   Genes: HMPREF9973_RS04615 and HMPREF9973_RS04615

8. Thioredoxin reductase (EC 1.8.1.9) (TRDRr)
   H+ + NADPH + Oxidized thioredoxin <=> NADP+ + Reduced thioredoxin  (cytosol)
   Genes: trxB or HMPREF9973_RS12125 or HMPREF9973_RS08940 or ypdA

Genes: HMPREF9973_RS11810, metC, 979221.3.1639_12.peg, bcp, HMPREF9973_RS10490, EQW00_RS11025, HMPREF9973_RS04615, 979221.3.1637_14.peg, 979221.3.1638_15.peg, trxB, HMPREF9973_RS12125, HMPREF9973_RS08940, ypdA, EQW00_RS06155, WP_002438997.1, HMPREF9973_RS10795